One subsystem of AGORA2 Staphylococcus aureus M1193, a genome-scale metabolic model of Staphylococcus aureus M1193, version 2.01: 9 reactions and 14 genes.

- 2 Acetyl-CoA <=> Acetoacetyl-CoA + Coenzyme A in the cytosol. Acetyl Coenzyme A C-Acetyltransferase (EC 2.3.1.9), encoded by (I893_RS09890 or I893_RS10930 or I893_RS09290) or (I893_RS10930 or I893_RS09890). Rhea 21039; KEGG R00238; MetaNetX MNXR95194.
- chorismate + L-glutamine => anthranilate + L-glutamate + proton + Pyruvate in the cytosol. anthranilate synthase (EC 4.1.3.27), encoded by 1303784.3.2150_1.peg or 1303784.3.2151_2.peg. MetaNetX MNXR32743.
- anthranilate + 5-Phospho-alpha-D-ribose 1-diphosphate => Diphosphate + N-(5-Phospho-D-ribosyl)anthranilate in the cytosol. anthranilate phosphoribosyltransferase (EC 2.4.2.18), encoded by 1303784.3.2152_5.peg. MetaNetX MNXR68365.
- N-(5-Phospho-D-ribosyl)anthranilate <=> 1-(2-Carboxyphenylamino)-1-deoxy-D-ribulose 5-phosphate in the cytosol. phosphoribosylanthranilate isomerase (EC 5.3.1.24), encoded by 1303784.3.2154_6.peg. MetaNetX MNXR4422.
- 1-(2-Carboxyphenylamino)-1-deoxy-D-ribulose 5-phosphate + proton => C-(3-Indolyl)-glycerol 3-phosphate + Carbon dioxide + Water in the cytosol. indole-3-glycerol-phosphate synthase (EC 4.1.1.48), encoded by 1303784.3.2153_9.peg. MetaNetX MNXR3091.
- C-(3-Indolyl)-glycerol 3-phosphate + L-serine => Glyceraldehyde 3-phosphate + Water + L-tryptophan in the cytosol. tryptophan synthase (indoleglycerol phosphate) (EC 4.2.1.20), encoded by 1303784.3.2155_11.peg or 1303784.3.2156_10.peg. MetaNetX MNXR7565.
- C-(3-Indolyl)-glycerol 3-phosphate <=> Glyceraldehyde 3-phosphate + Indole in the cytosol. (1S,2R)-1-C-(indol-3-yl)glycerol 3-phosphate (EC 4.2.1.20), encoded by I893_RS14765 and I893_RS14760. MetaNetX MNXR9546.
- Indole + L-serine => Water + L-tryptophan in the cytosol. tryptophan synthase (indole) (EC 4.2.1.122, 4.2.1.20), encoded by I893_RS14760 and I893_RS14765.
- chorismate + Ammonium => anthranilate + Water + proton + Pyruvate in the cytosol. anthranilate synthase 2 (EC 4.1.3.27), encoded by I893_RS14740 and I893_RS14735. MetaNetX MNXR81688.

Genes: I893_RS09890, I893_RS10930, I893_RS09290, 1303784.3.2152_5.peg, 1303784.3.2150_1.peg, 1303784.3.2151_2.peg, I893_RS14740, I893_RS14735, 1303784.3.2153_9.peg, 1303784.3.2154_6.peg, 1303784.3.2155_11.peg, 1303784.3.2156_10.peg, I893_RS14760, I893_RS14765

Subsystem: Tryptophan metabolism